D-Alanine metabolism in Campylobacter iguaniorum
Subsystem of KBase model GCF_000736415.1, a genome-scale metabolic model of Campylobacter iguaniorum. It holds 3 reactions and 2 genes.
The model file names no subsystems; reactions are grouped by the subsystem or pathway that their identifiers have in BiGG, VMH, KEGG or MetaCyc, so a group may be only a fragment of its pathway.

reaction | equation | compartment | EC | gene rule | PMID
rxn00283_c0: alanine racemase | L-Alanine <=> D-Alanine | cytosol | 5.1.1.1 | CIG1485E_RS07675 | -
rxn00849_c0: D-Alanine:2-oxoglutarate aminotransferase | 2-Oxoglutarate + D-Alanine <=> Pyruvate + D-Glutamate | cytosol | 2.6.1.21 | CIG1485E_RS03080 | -
rxn00851_c0: D-AlanineD-Alanine ligase (ADP-forming) | ATP + 2 D-Alanine => ADP + Phosphate + H+ + Ala-Ala | cytosol | 6.3.2.4 | - | -

Genes: CIG1485E_RS03080, CIG1485E_RS07675